One subsystem of Model Exported from COBRA Toolbox (emilpaulitz/PCM), a genome-scale metabolic model of an organism or community that the file does not name: 502 reactions and 93 genes (part 2 of 19).

reaction | equation | compartment | EC | gene rule | PMID
ferredoxin---quinone oxidoreductase (H+-translocating); NDH-1L complex; 7.1.1.10 | 6 H+, proton [chloroplast] + 2 Reduced ferredoxin [chloroplast] + Plastoquinone-9 [chloroplast] + 596.449 prot_G01666 [chloroplast] → 4 H+, proton [thylakoidLumen] + 2 Oxidized ferredoxin [chloroplast] + Plastoquinol-9 [chloroplast] | several | 7.1.1.- | ATTul_0_CG11000 | -
photosystem I | Oxidized ferredoxin + Photon + Reduced plastocyanin + 0.00905254 prot_G00078 + 0.0144818 prot_G00204 + 0.0133527 prot_G00294 + 0.00779213 prot_G00305 + 0.0101651 prot_G00310 + 0.0110078 prot_G00610 + 0.00904034 prot_G00884 + 0.00888745 prot_G00994 + 0.0137037 prot_G01108 + 0.0110085 prot_G01206 + 0.0496691 prot_G01584 + 0.0500043 prot_G01664 + 0.00296727 prot_P56768 + 0.00359532 prot_P56769 + 0.00648722 prot_P62090 → Reduced ferredoxin + Oxidized plastocyanin | chloroplast | 1.97.1.12 | ATTul_0_CG10210 and ATTul_0_CG10380 and ATTul_0_1G12090 and ATTul_0_1G17210 and ATTul_0_1G37170 and ATTul_0_1G38110 and ATTul_0_1G51040 and ATTul_0_2G45570 and ATTul_0_3G25220 and ATTul_0_4G20280 and ATTul_0_4G36330 and ATTul_0_5G62220 and AtCg00510 and AtCg00630 and AtCg01060 | -
Ferredoxin:NADP+ oxidoreductase | NADP+ + H+, proton + 2 Reduced ferredoxin + 0.0159694 prot_G00287 + 0.0156551 prot_G01350 → NADPH + 2 Oxidized ferredoxin | chloroplast | 1.18.1.2 | ATTul_0_1G28600 and ATTul_0_5G64470 | -
photosystem I | Oxidized ferredoxin + Photon + Reduced plastocyanin + 0.00905254 prot_G00078 + 0.0144818 prot_G00204 + 0.0133527 prot_G00294 + 0.00779213 prot_G00305 + 0.0101651 prot_G00310 + 0.0110078 prot_G00610 + 0.00904034 prot_G00884 + 0.00888745 prot_G00994 + 0.0137037 prot_G01108 + 0.0110085 prot_G01206 + 0.0496691 prot_G01569 + 0.0500043 prot_G01661 + 0.00296727 prot_P56768 + 0.00359532 prot_P56769 + 0.00648722 prot_P62090 → Reduced ferredoxin + Oxidized plastocyanin | chloroplast | 1.97.1.12 | ATTul_0_CG10200 and ATTul_0_CG10390 and ATTul_0_1G12090 and ATTul_0_1G17210 and ATTul_0_1G37170 and ATTul_0_1G38110 and ATTul_0_1G51040 and ATTul_0_2G45570 and ATTul_0_3G25220 and ATTul_0_4G20280 and ATTul_0_4G36330 and ATTul_0_5G62220 and AtCg00510 and AtCg00630 and AtCg01060 | -
Plastoquinol:oxidized-plastocyanin oxidoreductase | 2 H+, proton [chloroplast] + 2 Oxidized plastocyanin [chloroplast] + Plastoquinol-9 [chloroplast] + 0.639105 prot_G01136 [chloroplast] → 4 H+, proton [thylakoidLumen] + 2 Reduced plastocyanin [chloroplast] + Plastoquinone-9 [chloroplast] | several | 7.1.1.6 | ATTul_0_4G13680 | -
photosystem I | Oxidized ferredoxin + Photon + Reduced plastocyanin + 0.00905254 prot_G00078 + 0.0144818 prot_G00204 + 0.0133527 prot_G00294 + 0.00779213 prot_G00305 + 0.0101651 prot_G00310 + 0.0110078 prot_G00610 + 0.00904034 prot_G00884 + 0.00888745 prot_G00994 + 0.0137037 prot_G01108 + 0.0110085 prot_G01206 + 0.0500043 prot_G01575 + 0.0490568 prot_G01651 + 0.00296727 prot_P56768 + 0.00359532 prot_P56769 + 0.00648722 prot_P62090 → Reduced ferredoxin + Oxidized plastocyanin | chloroplast | 1.97.1.12 | ATTul_0_CG10280 and ATTul_0_CG10290 and ATTul_0_1G12090 and ATTul_0_1G17210 and ATTul_0_1G37170 and ATTul_0_1G38110 and ATTul_0_1G51040 and ATTul_0_2G45570 and ATTul_0_3G25220 and ATTul_0_4G20280 and ATTul_0_4G36330 and ATTul_0_5G62220 and AtCg00510 and AtCg00630 and AtCg01060 | -
photosystem I | Oxidized ferredoxin + Photon + Reduced plastocyanin + 0.00905254 prot_G00078 + 0.0144818 prot_G00204 + 0.0133527 prot_G00294 + 0.00779213 prot_G00305 + 0.0101651 prot_G00310 + 0.0110078 prot_G00610 + 0.00904034 prot_G00884 + 0.00888745 prot_G00994 + 0.0137037 prot_G01108 + 0.0110085 prot_G01206 + 0.0490568 prot_G01651 + 0.0500043 prot_G01664 + 0.00296727 prot_P56768 + 0.00359532 prot_P56769 + 0.00648722 prot_P62090 → Reduced ferredoxin + Oxidized plastocyanin | chloroplast | 1.97.1.12 | ATTul_0_CG10210 and ATTul_0_CG10280 and ATTul_0_1G12090 and ATTul_0_1G17210 and ATTul_0_1G37170 and ATTul_0_1G38110 and ATTul_0_1G51040 and ATTul_0_2G45570 and ATTul_0_3G25220 and ATTul_0_4G20280 and ATTul_0_4G36330 and ATTul_0_5G62220 and AtCg00510 and AtCg00630 and AtCg01060 | -
photosystem I | Oxidized ferredoxin + Photon + Reduced plastocyanin + 0.00905254 prot_G00078 + 0.0144818 prot_G00204 + 0.0133527 prot_G00294 + 0.00779213 prot_G00305 + 0.0101651 prot_G00310 + 0.0110078 prot_G00610 + 0.00904034 prot_G00884 + 0.00888745 prot_G00994 + 0.0137037 prot_G01108 + 0.0110085 prot_G01206 + 0.0496691 prot_G01569 + 0.0500043 prot_G01575 + 0.00296727 prot_P56768 + 0.00359532 prot_P56769 + 0.00648722 prot_P62090 → Reduced ferredoxin + Oxidized plastocyanin | chloroplast | 1.97.1.12 | ATTul_0_CG10200 and ATTul_0_CG10290 and ATTul_0_1G12090 and ATTul_0_1G17210 and ATTul_0_1G37170 and ATTul_0_1G38110 and ATTul_0_1G51040 and ATTul_0_2G45570 and ATTul_0_3G25220 and ATTul_0_4G20280 and ATTul_0_4G36330 and ATTul_0_5G62220 and AtCg00510 and AtCg00630 and AtCg01060 | -
photosystem I | Oxidized ferredoxin + Photon + Reduced plastocyanin + 0.00905254 prot_G00078 + 0.0144818 prot_G00204 + 0.0133527 prot_G00294 + 0.00779213 prot_G00305 + 0.0101651 prot_G00310 + 0.0110078 prot_G00610 + 0.00904034 prot_G00884 + 0.00888745 prot_G00994 + 0.0137037 prot_G01108 + 0.0110085 prot_G01206 + 0.0496691 prot_G01569 + 0.0500043 prot_G01664 + 0.00296727 prot_P56768 + 0.00359532 prot_P56769 + 0.00648722 prot_P62090 → Reduced ferredoxin + Oxidized plastocyanin | chloroplast | 1.97.1.12 | ATTul_0_CG10200 and ATTul_0_CG10210 and ATTul_0_1G12090 and ATTul_0_1G17210 and ATTul_0_1G37170 and ATTul_0_1G38110 and ATTul_0_1G51040 and ATTul_0_2G45570 and ATTul_0_3G25220 and ATTul_0_4G20280 and ATTul_0_4G36330 and ATTul_0_5G62220 and AtCg00510 and AtCg00630 and AtCg01060 | -
photosystem I | Oxidized ferredoxin + Photon + Reduced plastocyanin + 0.00908125 prot_G00066 + 0.00905254 prot_G00078 + 0.0144818 prot_G00204 + 0.00779213 prot_G00305 + 0.0101651 prot_G00310 + 0.00900086 prot_G00524 + 0.0110078 prot_G00610 + 0.01352 prot_G01106 + 0.0137037 prot_G01108 + 0.0110085 prot_G01206 + 0.0496691 prot_G01584 + 0.0500043 prot_G01661 + 0.00296727 prot_P56768 + 0.00359532 prot_P56769 + 0.00648722 prot_P62090 → Reduced ferredoxin + Oxidized plastocyanin | chloroplast | 1.97.1.12 | ATTul_0_CG10380 and ATTul_0_CG10390 and ATTul_0_1G17210 and ATTul_0_1G37170 and ATTul_0_1G38110 and ATTul_0_1G47880 and ATTul_0_1G51040 and ATTul_0_2G20230 and ATTul_0_2G45570 and ATTul_0_4G13170 and ATTul_0_4G20280 and ATTul_0_5G62220 and AtCg00510 and AtCg00630 and AtCg01060 | -
photosystem I | Oxidized ferredoxin + Photon + Reduced plastocyanin + 0.00908125 prot_G00066 + 0.00905254 prot_G00078 + 0.0144818 prot_G00204 + 0.00779213 prot_G00305 + 0.0101651 prot_G00310 + 0.00900086 prot_G00524 + 0.0110078 prot_G00610 + 0.01352 prot_G01106 + 0.0137037 prot_G01108 + 0.0110085 prot_G01206 + 0.0500043 prot_G01575 + 0.0496691 prot_G01584 + 0.00296727 prot_P56768 + 0.00359532 prot_P56769 + 0.00648722 prot_P62090 → Reduced ferredoxin + Oxidized plastocyanin | chloroplast | 1.97.1.12 | ATTul_0_CG10290 and ATTul_0_CG10380 and ATTul_0_1G17210 and ATTul_0_1G37170 and ATTul_0_1G38110 and ATTul_0_1G47880 and ATTul_0_1G51040 and ATTul_0_2G20230 and ATTul_0_2G45570 and ATTul_0_4G13170 and ATTul_0_4G20280 and ATTul_0_5G62220 and AtCg00510 and AtCg00630 and AtCg01060 | -
photosystem I | Oxidized ferredoxin + Photon + Reduced plastocyanin + 0.00908125 prot_G00066 + 0.00905254 prot_G00078 + 0.0144818 prot_G00204 + 0.00779213 prot_G00305 + 0.0101651 prot_G00310 + 0.00900086 prot_G00524 + 0.0110078 prot_G00610 + 0.01352 prot_G01106 + 0.0137037 prot_G01108 + 0.0110085 prot_G01206 + 0.0490568 prot_G01651 + 0.0500043 prot_G01661 + 0.00296727 prot_P56768 + 0.00359532 prot_P56769 + 0.00648722 prot_P62090 → Reduced ferredoxin + Oxidized plastocyanin | chloroplast | 1.97.1.12 | ATTul_0_CG10280 and ATTul_0_CG10390 and ATTul_0_1G17210 and ATTul_0_1G37170 and ATTul_0_1G38110 and ATTul_0_1G47880 and ATTul_0_1G51040 and ATTul_0_2G20230 and ATTul_0_2G45570 and ATTul_0_4G13170 and ATTul_0_4G20280 and ATTul_0_5G62220 and AtCg00510 and AtCg00630 and AtCg01060 | -
photosystem I | Oxidized ferredoxin + Photon + Reduced plastocyanin + 0.00908125 prot_G00066 + 0.00905254 prot_G00078 + 0.0144818 prot_G00204 + 0.00779213 prot_G00305 + 0.0101651 prot_G00310 + 0.00900086 prot_G00524 + 0.0110078 prot_G00610 + 0.01352 prot_G01106 + 0.0137037 prot_G01108 + 0.0110085 prot_G01206 + 0.0496691 prot_G01584 + 0.0500043 prot_G01664 + 0.00296727 prot_P56768 + 0.00359532 prot_P56769 + 0.00648722 prot_P62090 → Reduced ferredoxin + Oxidized plastocyanin | chloroplast | 1.97.1.12 | ATTul_0_CG10210 and ATTul_0_CG10380 and ATTul_0_1G17210 and ATTul_0_1G37170 and ATTul_0_1G38110 and ATTul_0_1G47880 and ATTul_0_1G51040 and ATTul_0_2G20230 and ATTul_0_2G45570 and ATTul_0_4G13170 and ATTul_0_4G20280 and ATTul_0_5G62220 and AtCg00510 and AtCg00630 and AtCg01060 | -
photosystem I | Oxidized ferredoxin + Photon + Reduced plastocyanin + 0.00905254 prot_G00078 + 0.0144818 prot_G00204 + 0.00779213 prot_G00305 + 0.0101651 prot_G00310 + 0.0110078 prot_G00610 + 0.00904034 prot_G00884 + 0.00888745 prot_G00994 + 0.01352 prot_G01106 + 0.0137037 prot_G01108 + 0.0110085 prot_G01206 + 0.0496691 prot_G01569 + 0.0500043 prot_G01661 + 0.00296727 prot_P56768 + 0.00359532 prot_P56769 + 0.00648722 prot_P62090 → Reduced ferredoxin + Oxidized plastocyanin | chloroplast | 1.97.1.12 | ATTul_0_CG10200 and ATTul_0_CG10390 and ATTul_0_1G17210 and ATTul_0_1G37170 and ATTul_0_1G38110 and ATTul_0_1G51040 and ATTul_0_2G45570 and ATTul_0_3G25220 and ATTul_0_4G13170 and ATTul_0_4G20280 and ATTul_0_4G36330 and ATTul_0_5G62220 and AtCg00510 and AtCg00630 and AtCg01060 | -
photosystem I | Oxidized ferredoxin + Photon + Reduced plastocyanin + 0.00908125 prot_G00066 + 0.00905254 prot_G00078 + 0.0144818 prot_G00204 + 0.00779213 prot_G00305 + 0.0101651 prot_G00310 + 0.00900086 prot_G00524 + 0.0110078 prot_G00610 + 0.01352 prot_G01106 + 0.0137037 prot_G01108 + 0.0110085 prot_G01206 + 0.0496691 prot_G01569 + 0.0500043 prot_G01661 + 0.00296727 prot_P56768 + 0.00359532 prot_P56769 + 0.00648722 prot_P62090 → Reduced ferredoxin + Oxidized plastocyanin | chloroplast | 1.97.1.12 | ATTul_0_CG10200 and ATTul_0_CG10390 and ATTul_0_1G17210 and ATTul_0_1G37170 and ATTul_0_1G38110 and ATTul_0_1G47880 and ATTul_0_1G51040 and ATTul_0_2G20230 and ATTul_0_2G45570 and ATTul_0_4G13170 and ATTul_0_4G20280 and ATTul_0_5G62220 and AtCg00510 and AtCg00630 and AtCg01060 | -
photosystem I | Oxidized ferredoxin + Photon + Reduced plastocyanin + 0.00908125 prot_G00066 + 0.00905254 prot_G00078 + 0.0144818 prot_G00204 + 0.00779213 prot_G00305 + 0.0101651 prot_G00310 + 0.00900086 prot_G00524 + 0.0110078 prot_G00610 + 0.01352 prot_G01106 + 0.0137037 prot_G01108 + 0.0110085 prot_G01206 + 0.0500043 prot_G01575 + 0.0490568 prot_G01651 + 0.00296727 prot_P56768 + 0.00359532 prot_P56769 + 0.00648722 prot_P62090 → Reduced ferredoxin + Oxidized plastocyanin | chloroplast | 1.97.1.12 | ATTul_0_CG10280 and ATTul_0_CG10290 and ATTul_0_1G17210 and ATTul_0_1G37170 and ATTul_0_1G38110 and ATTul_0_1G47880 and ATTul_0_1G51040 and ATTul_0_2G20230 and ATTul_0_2G45570 and ATTul_0_4G13170 and ATTul_0_4G20280 and ATTul_0_5G62220 and AtCg00510 and AtCg00630 and AtCg01060 | -
photosystem I | Oxidized ferredoxin + Photon + Reduced plastocyanin + 0.00908125 prot_G00066 + 0.00905254 prot_G00078 + 0.0144818 prot_G00204 + 0.00779213 prot_G00305 + 0.0101651 prot_G00310 + 0.00900086 prot_G00524 + 0.0110078 prot_G00610 + 0.01352 prot_G01106 + 0.0137037 prot_G01108 + 0.0110085 prot_G01206 + 0.0490568 prot_G01651 + 0.0500043 prot_G01664 + 0.00296727 prot_P56768 + 0.00359532 prot_P56769 + 0.00648722 prot_P62090 → Reduced ferredoxin + Oxidized plastocyanin | chloroplast | 1.97.1.12 | ATTul_0_CG10210 and ATTul_0_CG10280 and ATTul_0_1G17210 and ATTul_0_1G37170 and ATTul_0_1G38110 and ATTul_0_1G47880 and ATTul_0_1G51040 and ATTul_0_2G20230 and ATTul_0_2G45570 and ATTul_0_4G13170 and ATTul_0_4G20280 and ATTul_0_5G62220 and AtCg00510 and AtCg00630 and AtCg01060 | -
photosystem I | Oxidized ferredoxin + Photon + Reduced plastocyanin + 0.00908125 prot_G00066 + 0.00905254 prot_G00078 + 0.0144818 prot_G00204 + 0.00779213 prot_G00305 + 0.0101651 prot_G00310 + 0.00900086 prot_G00524 + 0.0110078 prot_G00610 + 0.01352 prot_G01106 + 0.0137037 prot_G01108 + 0.0110085 prot_G01206 + 0.0496691 prot_G01569 + 0.0500043 prot_G01575 + 0.00296727 prot_P56768 + 0.00359532 prot_P56769 + 0.00648722 prot_P62090 → Reduced ferredoxin + Oxidized plastocyanin | chloroplast | 1.97.1.12 | ATTul_0_CG10200 and ATTul_0_CG10290 and ATTul_0_1G17210 and ATTul_0_1G37170 and ATTul_0_1G38110 and ATTul_0_1G47880 and ATTul_0_1G51040 and ATTul_0_2G20230 and ATTul_0_2G45570 and ATTul_0_4G13170 and ATTul_0_4G20280 and ATTul_0_5G62220 and AtCg00510 and AtCg00630 and AtCg01060 | -
photosystem I | Oxidized ferredoxin + Photon + Reduced plastocyanin + 0.00908125 prot_G00066 + 0.00905254 prot_G00078 + 0.0144818 prot_G00204 + 0.00779213 prot_G00305 + 0.0101651 prot_G00310 + 0.00900086 prot_G00524 + 0.0110078 prot_G00610 + 0.01352 prot_G01106 + 0.0137037 prot_G01108 + 0.0110085 prot_G01206 + 0.0496691 prot_G01569 + 0.0500043 prot_G01664 + 0.00296727 prot_P56768 + 0.00359532 prot_P56769 + 0.00648722 prot_P62090 → Reduced ferredoxin + Oxidized plastocyanin | chloroplast | 1.97.1.12 | ATTul_0_CG10200 and ATTul_0_CG10210 and ATTul_0_1G17210 and ATTul_0_1G37170 and ATTul_0_1G38110 and ATTul_0_1G47880 and ATTul_0_1G51040 and ATTul_0_2G20230 and ATTul_0_2G45570 and ATTul_0_4G13170 and ATTul_0_4G20280 and ATTul_0_5G62220 and AtCg00510 and AtCg00630 and AtCg01060 | -
photosystem I | Oxidized ferredoxin + Photon + Reduced plastocyanin + 0.00908125 prot_G00066 + 0.00905254 prot_G00078 + 0.0144818 prot_G00204 + 0.0133527 prot_G00294 + 0.00779213 prot_G00305 + 0.0101651 prot_G00310 + 0.0110078 prot_G00610 + 0.00888745 prot_G00994 + 0.0137037 prot_G01108 + 0.0110085 prot_G01206 + 0.0496691 prot_G01584 + 0.0500043 prot_G01661 + 0.00296727 prot_P56768 + 0.00359532 prot_P56769 + 0.00648722 prot_P62090 → Reduced ferredoxin + Oxidized plastocyanin | chloroplast | 1.97.1.12 | ATTul_0_CG10380 and ATTul_0_CG10390 and ATTul_0_1G12090 and ATTul_0_1G17210 and ATTul_0_1G37170 and ATTul_0_1G38110 and ATTul_0_1G47880 and ATTul_0_1G51040 and ATTul_0_2G45570 and ATTul_0_4G20280 and ATTul_0_4G36330 and ATTul_0_5G62220 and AtCg00510 and AtCg00630 and AtCg01060 | -
photosystem I | Oxidized ferredoxin + Photon + Reduced plastocyanin + 0.00908125 prot_G00066 + 0.00905254 prot_G00078 + 0.0144818 prot_G00204 + 0.0133527 prot_G00294 + 0.00779213 prot_G00305 + 0.0101651 prot_G00310 + 0.0110078 prot_G00610 + 0.00888745 prot_G00994 + 0.0137037 prot_G01108 + 0.0110085 prot_G01206 + 0.0500043 prot_G01575 + 0.0496691 prot_G01584 + 0.00296727 prot_P56768 + 0.00359532 prot_P56769 + 0.00648722 prot_P62090 → Reduced ferredoxin + Oxidized plastocyanin | chloroplast | 1.97.1.12 | ATTul_0_CG10290 and ATTul_0_CG10380 and ATTul_0_1G12090 and ATTul_0_1G17210 and ATTul_0_1G37170 and ATTul_0_1G38110 and ATTul_0_1G47880 and ATTul_0_1G51040 and ATTul_0_2G45570 and ATTul_0_4G20280 and ATTul_0_4G36330 and ATTul_0_5G62220 and AtCg00510 and AtCg00630 and AtCg01060 | -
photosystem I | Oxidized ferredoxin + Photon + Reduced plastocyanin + 0.00908125 prot_G00066 + 0.00905254 prot_G00078 + 0.0144818 prot_G00204 + 0.0133527 prot_G00294 + 0.00779213 prot_G00305 + 0.0101651 prot_G00310 + 0.0110078 prot_G00610 + 0.00888745 prot_G00994 + 0.0137037 prot_G01108 + 0.0110085 prot_G01206 + 0.0490568 prot_G01651 + 0.0500043 prot_G01661 + 0.00296727 prot_P56768 + 0.00359532 prot_P56769 + 0.00648722 prot_P62090 → Reduced ferredoxin + Oxidized plastocyanin | chloroplast | 1.97.1.12 | ATTul_0_CG10280 and ATTul_0_CG10390 and ATTul_0_1G12090 and ATTul_0_1G17210 and ATTul_0_1G37170 and ATTul_0_1G38110 and ATTul_0_1G47880 and ATTul_0_1G51040 and ATTul_0_2G45570 and ATTul_0_4G20280 and ATTul_0_4G36330 and ATTul_0_5G62220 and AtCg00510 and AtCg00630 and AtCg01060 | -
photosystem I | Oxidized ferredoxin + Photon + Reduced plastocyanin + 0.00908125 prot_G00066 + 0.00905254 prot_G00078 + 0.0144818 prot_G00204 + 0.0133527 prot_G00294 + 0.00779213 prot_G00305 + 0.0101651 prot_G00310 + 0.0110078 prot_G00610 + 0.00888745 prot_G00994 + 0.0137037 prot_G01108 + 0.0110085 prot_G01206 + 0.0496691 prot_G01584 + 0.0500043 prot_G01664 + 0.00296727 prot_P56768 + 0.00359532 prot_P56769 + 0.00648722 prot_P62090 → Reduced ferredoxin + Oxidized plastocyanin | chloroplast | 1.97.1.12 | ATTul_0_CG10210 and ATTul_0_CG10380 and ATTul_0_1G12090 and ATTul_0_1G17210 and ATTul_0_1G37170 and ATTul_0_1G38110 and ATTul_0_1G47880 and ATTul_0_1G51040 and ATTul_0_2G45570 and ATTul_0_4G20280 and ATTul_0_4G36330 and ATTul_0_5G62220 and AtCg00510 and AtCg00630 and AtCg01060 | -
photosystem I | Oxidized ferredoxin + Photon + Reduced plastocyanin + 0.00908125 prot_G00066 + 0.00905254 prot_G00078 + 0.0144818 prot_G00204 + 0.0133527 prot_G00294 + 0.00779213 prot_G00305 + 0.0101651 prot_G00310 + 0.0110078 prot_G00610 + 0.00888745 prot_G00994 + 0.0137037 prot_G01108 + 0.0110085 prot_G01206 + 0.0496691 prot_G01569 + 0.0500043 prot_G01661 + 0.00296727 prot_P56768 + 0.00359532 prot_P56769 + 0.00648722 prot_P62090 → Reduced ferredoxin + Oxidized plastocyanin | chloroplast | 1.97.1.12 | ATTul_0_CG10200 and ATTul_0_CG10390 and ATTul_0_1G12090 and ATTul_0_1G17210 and ATTul_0_1G37170 and ATTul_0_1G38110 and ATTul_0_1G47880 and ATTul_0_1G51040 and ATTul_0_2G45570 and ATTul_0_4G20280 and ATTul_0_4G36330 and ATTul_0_5G62220 and AtCg00510 and AtCg00630 and AtCg01060 | -
photosystem I | Oxidized ferredoxin + Photon + Reduced plastocyanin + 0.00905254 prot_G00078 + 0.0144818 prot_G00204 + 0.00779213 prot_G00305 + 0.0101651 prot_G00310 + 0.0110078 prot_G00610 + 0.00904034 prot_G00884 + 0.00888745 prot_G00994 + 0.01352 prot_G01106 + 0.0137037 prot_G01108 + 0.0110085 prot_G01206 + 0.0500043 prot_G01575 + 0.0490568 prot_G01651 + 0.00296727 prot_P56768 + 0.00359532 prot_P56769 + 0.00648722 prot_P62090 → Reduced ferredoxin + Oxidized plastocyanin | chloroplast | 1.97.1.12 | ATTul_0_CG10280 and ATTul_0_CG10290 and ATTul_0_1G17210 and ATTul_0_1G37170 and ATTul_0_1G38110 and ATTul_0_1G51040 and ATTul_0_2G45570 and ATTul_0_3G25220 and ATTul_0_4G13170 and ATTul_0_4G20280 and ATTul_0_4G36330 and ATTul_0_5G62220 and AtCg00510 and AtCg00630 and AtCg01060 | -
photosystem I | Oxidized ferredoxin + Photon + Reduced plastocyanin + 0.00908125 prot_G00066 + 0.00905254 prot_G00078 + 0.0144818 prot_G00204 + 0.0133527 prot_G00294 + 0.00779213 prot_G00305 + 0.0101651 prot_G00310 + 0.0110078 prot_G00610 + 0.00888745 prot_G00994 + 0.0137037 prot_G01108 + 0.0110085 prot_G01206 + 0.0500043 prot_G01575 + 0.0490568 prot_G01651 + 0.00296727 prot_P56768 + 0.00359532 prot_P56769 + 0.00648722 prot_P62090 → Reduced ferredoxin + Oxidized plastocyanin | chloroplast | 1.97.1.12 | ATTul_0_CG10280 and ATTul_0_CG10290 and ATTul_0_1G12090 and ATTul_0_1G17210 and ATTul_0_1G37170 and ATTul_0_1G38110 and ATTul_0_1G47880 and ATTul_0_1G51040 and ATTul_0_2G45570 and ATTul_0_4G20280 and ATTul_0_4G36330 and ATTul_0_5G62220 and AtCg00510 and AtCg00630 and AtCg01060 | -
photosystem I | Oxidized ferredoxin + Photon + Reduced plastocyanin + 0.00908125 prot_G00066 + 0.00905254 prot_G00078 + 0.0144818 prot_G00204 + 0.0133527 prot_G00294 + 0.00779213 prot_G00305 + 0.0101651 prot_G00310 + 0.0110078 prot_G00610 + 0.00888745 prot_G00994 + 0.0137037 prot_G01108 + 0.0110085 prot_G01206 + 0.0490568 prot_G01651 + 0.0500043 prot_G01664 + 0.00296727 prot_P56768 + 0.00359532 prot_P56769 + 0.00648722 prot_P62090 → Reduced ferredoxin + Oxidized plastocyanin | chloroplast | 1.97.1.12 | ATTul_0_CG10210 and ATTul_0_CG10280 and ATTul_0_1G12090 and ATTul_0_1G17210 and ATTul_0_1G37170 and ATTul_0_1G38110 and ATTul_0_1G47880 and ATTul_0_1G51040 and ATTul_0_2G45570 and ATTul_0_4G20280 and ATTul_0_4G36330 and ATTul_0_5G62220 and AtCg00510 and AtCg00630 and AtCg01060 | -
photosystem I | Oxidized ferredoxin + Photon + Reduced plastocyanin + 0.00908125 prot_G00066 + 0.00905254 prot_G00078 + 0.0144818 prot_G00204 + 0.0133527 prot_G00294 + 0.00779213 prot_G00305 + 0.0101651 prot_G00310 + 0.0110078 prot_G00610 + 0.00888745 prot_G00994 + 0.0137037 prot_G01108 + 0.0110085 prot_G01206 + 0.0496691 prot_G01569 + 0.0500043 prot_G01575 + 0.00296727 prot_P56768 + 0.00359532 prot_P56769 + 0.00648722 prot_P62090 → Reduced ferredoxin + Oxidized plastocyanin | chloroplast | 1.97.1.12 | ATTul_0_CG10200 and ATTul_0_CG10290 and ATTul_0_1G12090 and ATTul_0_1G17210 and ATTul_0_1G37170 and ATTul_0_1G38110 and ATTul_0_1G47880 and ATTul_0_1G51040 and ATTul_0_2G45570 and ATTul_0_4G20280 and ATTul_0_4G36330 and ATTul_0_5G62220 and AtCg00510 and AtCg00630 and AtCg01060 | -
photosystem I | Oxidized ferredoxin + Photon + Reduced plastocyanin + 0.00908125 prot_G00066 + 0.00905254 prot_G00078 + 0.0144818 prot_G00204 + 0.0133527 prot_G00294 + 0.00779213 prot_G00305 + 0.0101651 prot_G00310 + 0.0110078 prot_G00610 + 0.00888745 prot_G00994 + 0.0137037 prot_G01108 + 0.0110085 prot_G01206 + 0.0496691 prot_G01569 + 0.0500043 prot_G01664 + 0.00296727 prot_P56768 + 0.00359532 prot_P56769 + 0.00648722 prot_P62090 → Reduced ferredoxin + Oxidized plastocyanin | chloroplast | 1.97.1.12 | ATTul_0_CG10200 and ATTul_0_CG10210 and ATTul_0_1G12090 and ATTul_0_1G17210 and ATTul_0_1G37170 and ATTul_0_1G38110 and ATTul_0_1G47880 and ATTul_0_1G51040 and ATTul_0_2G45570 and ATTul_0_4G20280 and ATTul_0_4G36330 and ATTul_0_5G62220 and AtCg00510 and AtCg00630 and AtCg01060 | -
photosystem I | Oxidized ferredoxin + Photon + Reduced plastocyanin + 0.00905254 prot_G00078 + 0.0144818 prot_G00204 + 0.0133527 prot_G00294 + 0.00779213 prot_G00305 + 0.0101651 prot_G00310 + 0.00900086 prot_G00524 + 0.0110078 prot_G00610 + 0.00904034 prot_G00884 + 0.0137037 prot_G01108 + 0.0110085 prot_G01206 + 0.0496691 prot_G01584 + 0.0500043 prot_G01661 + 0.00296727 prot_P56768 + 0.00359532 prot_P56769 + 0.00648722 prot_P62090 → Reduced ferredoxin + Oxidized plastocyanin | chloroplast | 1.97.1.12 | ATTul_0_CG10380 and ATTul_0_CG10390 and ATTul_0_1G12090 and ATTul_0_1G17210 and ATTul_0_1G37170 and ATTul_0_1G38110 and ATTul_0_1G51040 and ATTul_0_2G20230 and ATTul_0_2G45570 and ATTul_0_3G25220 and ATTul_0_4G20280 and ATTul_0_5G62220 and AtCg00510 and AtCg00630 and AtCg01060 | -
photosystem I | Oxidized ferredoxin + Photon + Reduced plastocyanin + 0.00905254 prot_G00078 + 0.0144818 prot_G00204 + 0.0133527 prot_G00294 + 0.00779213 prot_G00305 + 0.0101651 prot_G00310 + 0.00900086 prot_G00524 + 0.0110078 prot_G00610 + 0.00904034 prot_G00884 + 0.0137037 prot_G01108 + 0.0110085 prot_G01206 + 0.0500043 prot_G01575 + 0.0496691 prot_G01584 + 0.00296727 prot_P56768 + 0.00359532 prot_P56769 + 0.00648722 prot_P62090 → Reduced ferredoxin + Oxidized plastocyanin | chloroplast | 1.97.1.12 | ATTul_0_CG10290 and ATTul_0_CG10380 and ATTul_0_1G12090 and ATTul_0_1G17210 and ATTul_0_1G37170 and ATTul_0_1G38110 and ATTul_0_1G51040 and ATTul_0_2G20230 and ATTul_0_2G45570 and ATTul_0_3G25220 and ATTul_0_4G20280 and ATTul_0_5G62220 and AtCg00510 and AtCg00630 and AtCg01060 | -
photosystem I | Oxidized ferredoxin + Photon + Reduced plastocyanin + 0.00905254 prot_G00078 + 0.0144818 prot_G00204 + 0.0133527 prot_G00294 + 0.00779213 prot_G00305 + 0.0101651 prot_G00310 + 0.00900086 prot_G00524 + 0.0110078 prot_G00610 + 0.00904034 prot_G00884 + 0.0137037 prot_G01108 + 0.0110085 prot_G01206 + 0.0490568 prot_G01651 + 0.0500043 prot_G01661 + 0.00296727 prot_P56768 + 0.00359532 prot_P56769 + 0.00648722 prot_P62090 → Reduced ferredoxin + Oxidized plastocyanin | chloroplast | 1.97.1.12 | ATTul_0_CG10280 and ATTul_0_CG10390 and ATTul_0_1G12090 and ATTul_0_1G17210 and ATTul_0_1G37170 and ATTul_0_1G38110 and ATTul_0_1G51040 and ATTul_0_2G20230 and ATTul_0_2G45570 and ATTul_0_3G25220 and ATTul_0_4G20280 and ATTul_0_5G62220 and AtCg00510 and AtCg00630 and AtCg01060 | -
photosystem I | Oxidized ferredoxin + Photon + Reduced plastocyanin + 0.00905254 prot_G00078 + 0.0144818 prot_G00204 + 0.0133527 prot_G00294 + 0.00779213 prot_G00305 + 0.0101651 prot_G00310 + 0.00900086 prot_G00524 + 0.0110078 prot_G00610 + 0.00904034 prot_G00884 + 0.0137037 prot_G01108 + 0.0110085 prot_G01206 + 0.0496691 prot_G01584 + 0.0500043 prot_G01664 + 0.00296727 prot_P56768 + 0.00359532 prot_P56769 + 0.00648722 prot_P62090 → Reduced ferredoxin + Oxidized plastocyanin | chloroplast | 1.97.1.12 | ATTul_0_CG10210 and ATTul_0_CG10380 and ATTul_0_1G12090 and ATTul_0_1G17210 and ATTul_0_1G37170 and ATTul_0_1G38110 and ATTul_0_1G51040 and ATTul_0_2G20230 and ATTul_0_2G45570 and ATTul_0_3G25220 and ATTul_0_4G20280 and ATTul_0_5G62220 and AtCg00510 and AtCg00630 and AtCg01060 | -
photosystem I | Oxidized ferredoxin + Photon + Reduced plastocyanin + 0.00905254 prot_G00078 + 0.0144818 prot_G00204 + 0.0133527 prot_G00294 + 0.00779213 prot_G00305 + 0.0101651 prot_G00310 + 0.00900086 prot_G00524 + 0.0110078 prot_G00610 + 0.00904034 prot_G00884 + 0.0137037 prot_G01108 + 0.0110085 prot_G01206 + 0.0496691 prot_G01569 + 0.0500043 prot_G01661 + 0.00296727 prot_P56768 + 0.00359532 prot_P56769 + 0.00648722 prot_P62090 → Reduced ferredoxin + Oxidized plastocyanin | chloroplast | 1.97.1.12 | ATTul_0_CG10200 and ATTul_0_CG10390 and ATTul_0_1G12090 and ATTul_0_1G17210 and ATTul_0_1G37170 and ATTul_0_1G38110 and ATTul_0_1G51040 and ATTul_0_2G20230 and ATTul_0_2G45570 and ATTul_0_3G25220 and ATTul_0_4G20280 and ATTul_0_5G62220 and AtCg00510 and AtCg00630 and AtCg01060 | -
photosystem I | Oxidized ferredoxin + Photon + Reduced plastocyanin + 0.00905254 prot_G00078 + 0.0144818 prot_G00204 + 0.0133527 prot_G00294 + 0.00779213 prot_G00305 + 0.0101651 prot_G00310 + 0.00900086 prot_G00524 + 0.0110078 prot_G00610 + 0.00904034 prot_G00884 + 0.0137037 prot_G01108 + 0.0110085 prot_G01206 + 0.0500043 prot_G01575 + 0.0490568 prot_G01651 + 0.00296727 prot_P56768 + 0.00359532 prot_P56769 + 0.00648722 prot_P62090 → Reduced ferredoxin + Oxidized plastocyanin | chloroplast | 1.97.1.12 | ATTul_0_CG10280 and ATTul_0_CG10290 and ATTul_0_1G12090 and ATTul_0_1G17210 and ATTul_0_1G37170 and ATTul_0_1G38110 and ATTul_0_1G51040 and ATTul_0_2G20230 and ATTul_0_2G45570 and ATTul_0_3G25220 and ATTul_0_4G20280 and ATTul_0_5G62220 and AtCg00510 and AtCg00630 and AtCg01060 | -
photosystem I | Oxidized ferredoxin + Photon + Reduced plastocyanin + 0.00905254 prot_G00078 + 0.0144818 prot_G00204 + 0.00779213 prot_G00305 + 0.0101651 prot_G00310 + 0.0110078 prot_G00610 + 0.00904034 prot_G00884 + 0.00888745 prot_G00994 + 0.01352 prot_G01106 + 0.0137037 prot_G01108 + 0.0110085 prot_G01206 + 0.0490568 prot_G01651 + 0.0500043 prot_G01664 + 0.00296727 prot_P56768 + 0.00359532 prot_P56769 + 0.00648722 prot_P62090 → Reduced ferredoxin + Oxidized plastocyanin | chloroplast | 1.97.1.12 | ATTul_0_CG10210 and ATTul_0_CG10280 and ATTul_0_1G17210 and ATTul_0_1G37170 and ATTul_0_1G38110 and ATTul_0_1G51040 and ATTul_0_2G45570 and ATTul_0_3G25220 and ATTul_0_4G13170 and ATTul_0_4G20280 and ATTul_0_4G36330 and ATTul_0_5G62220 and AtCg00510 and AtCg00630 and AtCg01060 | -
photosystem I | Oxidized ferredoxin + Photon + Reduced plastocyanin + 0.00905254 prot_G00078 + 0.0144818 prot_G00204 + 0.0133527 prot_G00294 + 0.00779213 prot_G00305 + 0.0101651 prot_G00310 + 0.00900086 prot_G00524 + 0.0110078 prot_G00610 + 0.00904034 prot_G00884 + 0.0137037 prot_G01108 + 0.0110085 prot_G01206 + 0.0490568 prot_G01651 + 0.0500043 prot_G01664 + 0.00296727 prot_P56768 + 0.00359532 prot_P56769 + 0.00648722 prot_P62090 → Reduced ferredoxin + Oxidized plastocyanin | chloroplast | 1.97.1.12 | ATTul_0_CG10210 and ATTul_0_CG10280 and ATTul_0_1G12090 and ATTul_0_1G17210 and ATTul_0_1G37170 and ATTul_0_1G38110 and ATTul_0_1G51040 and ATTul_0_2G20230 and ATTul_0_2G45570 and ATTul_0_3G25220 and ATTul_0_4G20280 and ATTul_0_5G62220 and AtCg00510 and AtCg00630 and AtCg01060 | -
photosystem I | Oxidized ferredoxin + Photon + Reduced plastocyanin + 0.00905254 prot_G00078 + 0.0144818 prot_G00204 + 0.0133527 prot_G00294 + 0.00779213 prot_G00305 + 0.0101651 prot_G00310 + 0.00900086 prot_G00524 + 0.0110078 prot_G00610 + 0.00904034 prot_G00884 + 0.0137037 prot_G01108 + 0.0110085 prot_G01206 + 0.0496691 prot_G01569 + 0.0500043 prot_G01575 + 0.00296727 prot_P56768 + 0.00359532 prot_P56769 + 0.00648722 prot_P62090 → Reduced ferredoxin + Oxidized plastocyanin | chloroplast | 1.97.1.12 | ATTul_0_CG10200 and ATTul_0_CG10290 and ATTul_0_1G12090 and ATTul_0_1G17210 and ATTul_0_1G37170 and ATTul_0_1G38110 and ATTul_0_1G51040 and ATTul_0_2G20230 and ATTul_0_2G45570 and ATTul_0_3G25220 and ATTul_0_4G20280 and ATTul_0_5G62220 and AtCg00510 and AtCg00630 and AtCg01060 | -
photosystem I | Oxidized ferredoxin + Photon + Reduced plastocyanin + 0.00905254 prot_G00078 + 0.0144818 prot_G00204 + 0.0133527 prot_G00294 + 0.00779213 prot_G00305 + 0.0101651 prot_G00310 + 0.00900086 prot_G00524 + 0.0110078 prot_G00610 + 0.00904034 prot_G00884 + 0.0137037 prot_G01108 + 0.0110085 prot_G01206 + 0.0496691 prot_G01569 + 0.0500043 prot_G01664 + 0.00296727 prot_P56768 + 0.00359532 prot_P56769 + 0.00648722 prot_P62090 → Reduced ferredoxin + Oxidized plastocyanin | chloroplast | 1.97.1.12 | ATTul_0_CG10200 and ATTul_0_CG10210 and ATTul_0_1G12090 and ATTul_0_1G17210 and ATTul_0_1G37170 and ATTul_0_1G38110 and ATTul_0_1G51040 and ATTul_0_2G20230 and ATTul_0_2G45570 and ATTul_0_3G25220 and ATTul_0_4G20280 and ATTul_0_5G62220 and AtCg00510 and AtCg00630 and AtCg01060 | -
photosystem I | Oxidized ferredoxin + Photon + Reduced plastocyanin + 0.00908125 prot_G00066 + 0.00905254 prot_G00078 + 0.0144818 prot_G00204 + 0.0133527 prot_G00294 + 0.00779213 prot_G00305 + 0.0101651 prot_G00310 + 0.00900086 prot_G00524 + 0.0110078 prot_G00610 + 0.0137037 prot_G01108 + 0.0110085 prot_G01206 + 0.0496691 prot_G01584 + 0.0500043 prot_G01661 + 0.00296727 prot_P56768 + 0.00359532 prot_P56769 + 0.00648722 prot_P62090 → Reduced ferredoxin + Oxidized plastocyanin | chloroplast | 1.97.1.12 | ATTul_0_CG10380 and ATTul_0_CG10390 and ATTul_0_1G12090 and ATTul_0_1G17210 and ATTul_0_1G37170 and ATTul_0_1G38110 and ATTul_0_1G47880 and ATTul_0_1G51040 and ATTul_0_2G20230 and ATTul_0_2G45570 and ATTul_0_4G20280 and ATTul_0_5G62220 and AtCg00510 and AtCg00630 and AtCg01060 | -
photosystem I | Oxidized ferredoxin + Photon + Reduced plastocyanin + 0.00908125 prot_G00066 + 0.00905254 prot_G00078 + 0.0144818 prot_G00204 + 0.0133527 prot_G00294 + 0.00779213 prot_G00305 + 0.0101651 prot_G00310 + 0.00900086 prot_G00524 + 0.0110078 prot_G00610 + 0.0137037 prot_G01108 + 0.0110085 prot_G01206 + 0.0500043 prot_G01575 + 0.0496691 prot_G01584 + 0.00296727 prot_P56768 + 0.00359532 prot_P56769 + 0.00648722 prot_P62090 → Reduced ferredoxin + Oxidized plastocyanin | chloroplast | 1.97.1.12 | ATTul_0_CG10290 and ATTul_0_CG10380 and ATTul_0_1G12090 and ATTul_0_1G17210 and ATTul_0_1G37170 and ATTul_0_1G38110 and ATTul_0_1G47880 and ATTul_0_1G51040 and ATTul_0_2G20230 and ATTul_0_2G45570 and ATTul_0_4G20280 and ATTul_0_5G62220 and AtCg00510 and AtCg00630 and AtCg01060 | -
photosystem I | Oxidized ferredoxin + Photon + Reduced plastocyanin + 0.00908125 prot_G00066 + 0.00905254 prot_G00078 + 0.0144818 prot_G00204 + 0.0133527 prot_G00294 + 0.00779213 prot_G00305 + 0.0101651 prot_G00310 + 0.00900086 prot_G00524 + 0.0110078 prot_G00610 + 0.0137037 prot_G01108 + 0.0110085 prot_G01206 + 0.0490568 prot_G01651 + 0.0500043 prot_G01661 + 0.00296727 prot_P56768 + 0.00359532 prot_P56769 + 0.00648722 prot_P62090 → Reduced ferredoxin + Oxidized plastocyanin | chloroplast | 1.97.1.12 | ATTul_0_CG10280 and ATTul_0_CG10390 and ATTul_0_1G12090 and ATTul_0_1G17210 and ATTul_0_1G37170 and ATTul_0_1G38110 and ATTul_0_1G47880 and ATTul_0_1G51040 and ATTul_0_2G20230 and ATTul_0_2G45570 and ATTul_0_4G20280 and ATTul_0_5G62220 and AtCg00510 and AtCg00630 and AtCg01060 | -
photosystem I | Oxidized ferredoxin + Photon + Reduced plastocyanin + 0.00908125 prot_G00066 + 0.00905254 prot_G00078 + 0.0144818 prot_G00204 + 0.0133527 prot_G00294 + 0.00779213 prot_G00305 + 0.0101651 prot_G00310 + 0.00900086 prot_G00524 + 0.0110078 prot_G00610 + 0.0137037 prot_G01108 + 0.0110085 prot_G01206 + 0.0496691 prot_G01584 + 0.0500043 prot_G01664 + 0.00296727 prot_P56768 + 0.00359532 prot_P56769 + 0.00648722 prot_P62090 → Reduced ferredoxin + Oxidized plastocyanin | chloroplast | 1.97.1.12 | ATTul_0_CG10210 and ATTul_0_CG10380 and ATTul_0_1G12090 and ATTul_0_1G17210 and ATTul_0_1G37170 and ATTul_0_1G38110 and ATTul_0_1G47880 and ATTul_0_1G51040 and ATTul_0_2G20230 and ATTul_0_2G45570 and ATTul_0_4G20280 and ATTul_0_5G62220 and AtCg00510 and AtCg00630 and AtCg01060 | -
photosystem I | Oxidized ferredoxin + Photon + Reduced plastocyanin + 0.00908125 prot_G00066 + 0.00905254 prot_G00078 + 0.0144818 prot_G00204 + 0.0133527 prot_G00294 + 0.00779213 prot_G00305 + 0.0101651 prot_G00310 + 0.00900086 prot_G00524 + 0.0110078 prot_G00610 + 0.0137037 prot_G01108 + 0.0110085 prot_G01206 + 0.0496691 prot_G01569 + 0.0500043 prot_G01661 + 0.00296727 prot_P56768 + 0.00359532 prot_P56769 + 0.00648722 prot_P62090 → Reduced ferredoxin + Oxidized plastocyanin | chloroplast | 1.97.1.12 | ATTul_0_CG10200 and ATTul_0_CG10390 and ATTul_0_1G12090 and ATTul_0_1G17210 and ATTul_0_1G37170 and ATTul_0_1G38110 and ATTul_0_1G47880 and ATTul_0_1G51040 and ATTul_0_2G20230 and ATTul_0_2G45570 and ATTul_0_4G20280 and ATTul_0_5G62220 and AtCg00510 and AtCg00630 and AtCg01060 | -
photosystem I | Oxidized ferredoxin + Photon + Reduced plastocyanin + 0.00908125 prot_G00066 + 0.00905254 prot_G00078 + 0.0144818 prot_G00204 + 0.0133527 prot_G00294 + 0.00779213 prot_G00305 + 0.0101651 prot_G00310 + 0.00900086 prot_G00524 + 0.0110078 prot_G00610 + 0.0137037 prot_G01108 + 0.0110085 prot_G01206 + 0.0500043 prot_G01575 + 0.0490568 prot_G01651 + 0.00296727 prot_P56768 + 0.00359532 prot_P56769 + 0.00648722 prot_P62090 → Reduced ferredoxin + Oxidized plastocyanin | chloroplast | 1.97.1.12 | ATTul_0_CG10280 and ATTul_0_CG10290 and ATTul_0_1G12090 and ATTul_0_1G17210 and ATTul_0_1G37170 and ATTul_0_1G38110 and ATTul_0_1G47880 and ATTul_0_1G51040 and ATTul_0_2G20230 and ATTul_0_2G45570 and ATTul_0_4G20280 and ATTul_0_5G62220 and AtCg00510 and AtCg00630 and AtCg01060 | -
photosystem I | Oxidized ferredoxin + Photon + Reduced plastocyanin + 0.00908125 prot_G00066 + 0.00905254 prot_G00078 + 0.0144818 prot_G00204 + 0.0133527 prot_G00294 + 0.00779213 prot_G00305 + 0.0101651 prot_G00310 + 0.00900086 prot_G00524 + 0.0110078 prot_G00610 + 0.0137037 prot_G01108 + 0.0110085 prot_G01206 + 0.0490568 prot_G01651 + 0.0500043 prot_G01664 + 0.00296727 prot_P56768 + 0.00359532 prot_P56769 + 0.00648722 prot_P62090 → Reduced ferredoxin + Oxidized plastocyanin | chloroplast | 1.97.1.12 | ATTul_0_CG10210 and ATTul_0_CG10280 and ATTul_0_1G12090 and ATTul_0_1G17210 and ATTul_0_1G37170 and ATTul_0_1G38110 and ATTul_0_1G47880 and ATTul_0_1G51040 and ATTul_0_2G20230 and ATTul_0_2G45570 and ATTul_0_4G20280 and ATTul_0_5G62220 and AtCg00510 and AtCg00630 and AtCg01060 | -
photosystem I | Oxidized ferredoxin + Photon + Reduced plastocyanin + 0.00905254 prot_G00078 + 0.0144818 prot_G00204 + 0.00779213 prot_G00305 + 0.0101651 prot_G00310 + 0.0110078 prot_G00610 + 0.00904034 prot_G00884 + 0.00888745 prot_G00994 + 0.01352 prot_G01106 + 0.0137037 prot_G01108 + 0.0110085 prot_G01206 + 0.0496691 prot_G01569 + 0.0500043 prot_G01575 + 0.00296727 prot_P56768 + 0.00359532 prot_P56769 + 0.00648722 prot_P62090 → Reduced ferredoxin + Oxidized plastocyanin | chloroplast | 1.97.1.12 | ATTul_0_CG10200 and ATTul_0_CG10290 and ATTul_0_1G17210 and ATTul_0_1G37170 and ATTul_0_1G38110 and ATTul_0_1G51040 and ATTul_0_2G45570 and ATTul_0_3G25220 and ATTul_0_4G13170 and ATTul_0_4G20280 and ATTul_0_4G36330 and ATTul_0_5G62220 and AtCg00510 and AtCg00630 and AtCg01060 | -
photosystem I | Oxidized ferredoxin + Photon + Reduced plastocyanin + 0.00908125 prot_G00066 + 0.00905254 prot_G00078 + 0.0144818 prot_G00204 + 0.0133527 prot_G00294 + 0.00779213 prot_G00305 + 0.0101651 prot_G00310 + 0.00900086 prot_G00524 + 0.0110078 prot_G00610 + 0.0137037 prot_G01108 + 0.0110085 prot_G01206 + 0.0496691 prot_G01569 + 0.0500043 prot_G01575 + 0.00296727 prot_P56768 + 0.00359532 prot_P56769 + 0.00648722 prot_P62090 → Reduced ferredoxin + Oxidized plastocyanin | chloroplast | 1.97.1.12 | ATTul_0_CG10200 and ATTul_0_CG10290 and ATTul_0_1G12090 and ATTul_0_1G17210 and ATTul_0_1G37170 and ATTul_0_1G38110 and ATTul_0_1G47880 and ATTul_0_1G51040 and ATTul_0_2G20230 and ATTul_0_2G45570 and ATTul_0_4G20280 and ATTul_0_5G62220 and AtCg00510 and AtCg00630 and AtCg01060 | -

Subsystem: Lightreactions